Lysine biosynthesis - Haemophilus influenzae F3031 (nontypeable)
KEGG pathway hif00300
Organism: Haemophilus influenzae F3031 (nontypeable) (Prokaryotes > Bacteria > other Gammaproteobacteria > Haemophilus)
Projected from a reference pathway through KEGG orthologs, so not all of it need apply to this organism.
Class: Metabolism > Amino acid metabolism

Lysine biosynthesis, succinyl-DAP pathway, aspartate => lysine (module M00016, partly present):
(1) L-Aspartate => 4-Phospho-L-aspartate. ATP + L-Aspartate <=> ADP + 4-Phospho-L-aspartate (R00480, EC 2.7.2.4). Catalysed by bifunctional aspartokinase / homoserine dehydrogenase 1: thrA (HIBPF_01310).
(2) 4-Phospho-L-aspartate => L-Aspartate 4-semialdehyde. L-Aspartate 4-semialdehyde + Orthophosphate + NADP+ <=> 4-Phospho-L-aspartate + NADPH + H+ (R02291, EC 1.2.1.11). Catalysed by aspartate-semialdehyde dehydrogenase: HIBPF_16350.
(3) L-Aspartate 4-semialdehyde => (2S,4S)-4-Hydroxy-2,3,4,5-tetrahydrodipicolinate. L-Aspartate 4-semialdehyde + Pyruvate <=> (2S,4S)-4-Hydroxy-2,3,4,5-tetrahydrodipicolinate + H2O (R10147, EC 4.3.3.7). Catalysed by 4-hydroxy-tetrahydrodipicolinate synthase: HIBPF_01990.
(4) (2S,4S)-4-Hydroxy-2,3,4,5-tetrahydrodipicolinate => 2,3,4,5-Tetrahydrodipicolinate. 2,3,4,5-Tetrahydrodipicolinate + NAD+ + H2O <=> (2S,4S)-4-Hydroxy-2,3,4,5-tetrahydrodipicolinate + NADH + H+ (R04198, EC 1.17.1.8). Catalysed by 4-hydroxy-tetrahydrodipicolinate reductase: HIBPF_08430. Alternatively: 2,3,4,5-Tetrahydrodipicolinate + NADP+ + H2O <=> (2S,4S)-4-Hydroxy-2,3,4,5-tetrahydrodipicolinate + NADPH + H+ (R04199, EC 1.17.1.8). Catalysed by 4-hydroxy-tetrahydrodipicolinate reductase: HIBPF_08430.
(5) 2,3,4,5-Tetrahydrodipicolinate => N-Succinyl-2-L-amino-6-oxoheptanedioate. Succinyl-CoA + 2,3,4,5-Tetrahydrodipicolinate + H2O <=> CoA + N-Succinyl-2-L-amino-6-oxoheptanedioate (R04365, EC 2.3.1.117). Catalysed by 2,3,4,5-tetrahydropyridine-2,6-dicarboxylate N-succinyltransferase: HIBPF_10340.
(6) N-Succinyl-2-L-amino-6-oxoheptanedioate <=> N-Succinyl-LL-2,6-diaminoheptanedioate. Reaction R04475. No gene is listed for this step.
(7) N-Succinyl-LL-2,6-diaminoheptanedioate => LL-2,6-Diaminoheptanedioate. N-Succinyl-LL-2,6-diaminoheptanedioate + H2O <=> Succinate + LL-2,6-Diaminoheptanedioate (R02734, EC 3.5.1.18). Catalysed by succinyl-diaminopimelate desuccinylase: HIBPF_01420.
(8) LL-2,6-Diaminoheptanedioate <=> meso-2,6-Diaminoheptanedioate (R02735, EC 5.1.1.7). Catalysed by diaminopimelate epimerase: HIBPF_15590.
(9) meso-2,6-Diaminoheptanedioate => L-Lysine. meso-2,6-Diaminoheptanedioate <=> L-Lysine + CO2 (R00451, EC 4.1.1.20). Catalysed by diaminopimelate decarboxylase: HIBPF_15820.

Further reactions:
- meso-2,6-Diaminoheptanedioate => UDP-N-acetylmuramoyl-L-alanyl-gamma-D-glutamyl-meso-2,6-diaminopimelate. ATP + UDP-N-acetylmuramoyl-L-alanyl-D-glutamate + meso-2,6-Diaminoheptanedioate <=> ADP + Orthophosphate + UDP-N-acetylmuramoyl-L-alanyl-gamma-D-glutamyl-meso-2,6-diaminopimelate (R02788, EC 6.3.2.13). Catalysed by UDP-N-acetylmuramoyl-L-alanyl-D-glutamate--2,6-diaminopimelate ligase: HIBPF_11420.
- UDP-N-acetylmuramoyl-L-alanyl-gamma-D-glutamyl-meso-2,6-diaminopimelate => UDP-N-acetylmuramoyl-L-alanyl-D-glutamyl-6-carboxy-L-lysyl-D-alanyl-D-alanine. ATP + UDP-N-acetylmuramoyl-L-alanyl-gamma-D-glutamyl-meso-2,6-diaminopimelate + D-Alanyl-D-alanine <=> ADP + Orthophosphate + UDP-N-acetylmuramoyl-L-alanyl-D-glutamyl-6-carboxy-L-lysyl-D-alanyl-D-alanine (R04617, EC 6.3.2.10). Catalysed by UDP-N-acetylmuramoyl-tripeptide--D-alanyl-D-alanine ligase: HIBPF_11410.
- L-Homoserine <=> L-Aspartate 4-semialdehyde. L-Homoserine + NAD+ <=> L-Aspartate 4-semialdehyde + NADH + H+ (R01773, EC 1.1.1.3). Catalysed by bifunctional aspartokinase / homoserine dehydrogenase 1: thrA.
- L-Homoserine <=> L-Aspartate 4-semialdehyde. L-Homoserine + NADP+ <=> L-Aspartate 4-semialdehyde + NADPH + H+ (R01775, EC 1.1.1.3). Catalysed by bifunctional aspartokinase / homoserine dehydrogenase 1: thrA.

Compounds on the reference map, across all species:
Acetyl-CoA; 2-Oxoglutarate; L-Lysine; L-Aspartate; L-Homoserine; 2-Oxoadipate; L-Aspartate 4-semialdehyde; N6-(L-1,3-Dicarboxypropyl)-L-lysine; LL-2,6-Diaminoheptanedioate; meso-2,6-Diaminoheptanedioate; L-2-Aminoadipate; (R)-2-Hydroxybutane-1,2,4-tricarboxylate; 4-Phospho-L-aspartate; L-2-Amino-6-oxoheptanedioate; 2,3,4,5-Tetrahydrodipicolinate; (Z)-But-1-ene-1,2,4-tricarboxylate; L-2-Aminoadipate 6-semialdehyde; N6-Acetyl-LL-2,6-diaminoheptanedioate; N-Succinyl-LL-2,6-diaminoheptanedioate; N-Succinyl-2-L-amino-6-oxoheptanedioate; UDP-N-acetylmuramoyl-L-alanyl-gamma-D-glutamyl-meso-2,6-diaminopimelate; UDP-N-acetylmuramoyl-L-alanyl-D-glutamyl-6-carboxy-L-lysyl-D-alanyl-D-alanine; alpha-Aminoadipoyl-S-acyl enzyme; N-Acetyl-L-2-amino-6-oxopimelate; L-2-Aminoadipate adenylate; Homoisocitrate; L-Pyrrolysine; LysW-gamma-L-alpha-aminoadipate; LysW-gamma-L-alpha-aminoadipyl 6-phosphate; LysW-gamma-L-alpha-aminoadipate 6-semialdehyde; LysW-gamma-L-lysine; (2S,4S)-4-Hydroxy-2,3,4,5-tetrahydrodipicolinate; (2R,3R)-3-Methylornithine; (2R,3R)-3-Methylornithinyl-N6-lysine; (2R,3R)-3-Methylglutamyl-5-semialdehyde-N6-lysine

Related pathways:
- Glycolysis / Gluconeogenesis; Citrate cycle (TCA cycle); Alanine, aspartate and glutamate metabolism; Glycine, serine and threonine metabolism; Lysine degradation; Peptidoglycan biosynthesis; Pyruvate metabolism
